FSW8-bin-1_model_KBase_model (celawson87/reverseEcology): genome-scale metabolic model of an organism or community that the file does not name
File FSW8-bin-1.xml in the GitHub repository celawson87/reverseEcology.

The model has 904 reactions, 1094 metabolites and 489 genes. Metabolites by compartment: cytosol_0 1006, extracellular_0 88.
The model file names no subsystems; reactions are grouped by the subsystem or pathway that their identifiers have in BiGG, VMH, KEGG or MetaCyc, so a group may be only a fragment of its pathway.

Subsystems (reactions, genes):
- Reactions with no subsystem: 261, 207
- Transport: 48, 53
- Exchange and demand reactions: 45, 0
- Purine metabolism: 41, 27
- Pyrimidine metabolism: 33, 32
- Fatty acid biosynthesis: 26, 15
- Glycine, serine and threonine metabolism: 21, 27
- Glycolysis / Gluconeogenesis: 18, 24
- Fatty acid elongation: 18, 11
- Phenylalanine, tyrosine and tryptophan biosynthesis: 18, 19
- Arginine and proline metabolism: 17, 18
- Histidine metabolism: 15, 19
- Valine, leucine and isoleucine degradation: 14, 18
- Alanine, aspartate and glutamate metabolism: 13, 15
- Terpenoid backbone biosynthesis: 12, 8
- Pantothenate and CoA biosynthesis: 11, 9
- Porphyrin and chlorophyll metabolism: 11, 10
- Folate biosynthesis: 10, 5
- Citrate cycle (TCA cycle): 10, 9
- Valine, leucine and isoleucine biosynthesis: 10, 6
- Amino sugar and nucleotide sugar metabolism: 9, 8
- Vitamin B6 metabolism: 9, 8
- Nicotinate and nicotinamide metabolism: 9, 8
- Tryptophan metabolism: 8, 7
- Glyoxylate and dicarboxylate metabolism: 8, 12
- Pentose phosphate pathway: 8, 8
- Propanoate metabolism: 7, 4
- Riboflavin metabolism: 7, 4
- One carbon pool by folate: 7, 4
- Lysine biosynthesis: 7, 6
- Naphthalene degradation: 7, 2
- Peptidoglycan biosynthesis: 6, 4
- beta-Alanine metabolism: 6, 14
- Thiamine metabolism: 6, 5
- Anthocyanin biosynthesis: 6, 1
- Streptomycin biosynthesis: 5, 5
- Glycerophospholipid metabolism: 5, 5
- Cysteine and methionine metabolism: 5, 6
- Ubiquinone and other terpenoid-quinone biosynthesis: 5, 6
- Glutathione metabolism: 4, 5
- Starch and sucrose metabolism: 4, 4
- Fatty Acid Degradation: 4, 12
- Geraniol degradation: 4, 3
- D-Glutamine and D-glutamate metabolism: 4, 4
- Fructose and mannose metabolism: 3, 5
- alpha-Linolenic acid metabolism: 3, 2
- Inositol phosphate metabolism: 3, 3
- Carbon fixation in photosynthetic organisms: 3, 3
- Lysine degradation: 3, 9
- Drug metabolism - cytochrome P450: 3, 1
- Phenylalanine metabolism: 3, 4
- Glycerolipid metabolism: 3, 8
- Benzoate degradation: 2, 3
- Limonene and pinene degradation: 2, 1
- Phosphonate and phosphinate metabolism: 2, 2
- Ascorbate and aldarate metabolism: 2, 3
- Methane metabolism: 2, 3
- Chlorocyclohexane and chlorobenzene degradation: 2, 1
- Primary bile acid biosynthesis: 2, 2
- Arachidonic acid metabolism: 2, 1
- Ether lipid metabolism: 2, 1
- Polycyclic aromatic hydrocarbon degradation: 2, 1
- Chloroalkane and chloroalkene degradation: 2, 1
- Nitrogen metabolism: 2, 3
- Butanoate metabolism: 2, 4
- sophoraflavanone G biosynthesis: 2, 2
- Tyrosine metabolism: 2, 2
- aerobic respiration I (cytochrome c): 2, 4
- Carotenoid biosynthesis: 2, 1
- Sulfur metabolism: 2, 2
- Zeatin biosynthesis: 2, 1
- long-chain fatty acid activation: 2, 3
- Drug metabolism - other enzymes: 2, 2
- Pyruvate metabolism: 2, 2
- Biosynthesis of siderophore group nonribosomal peptides: 1, 1
- superpathway of purines degradation in plants: 1, 1
- (aminomethyl)phosphonate degradation: 1, 1
- Steroid hormone biosynthesis: 1, 1
- citrate lyase activation: 1, 2
- Sphingolipid metabolism: 1, 1
- superpathway of phospholipid biosynthesis I (bacteria): 1, 1
- Clavulanic acid biosynthesis: 1, 1
- acetyl-CoA fermentation to butanoate II: 1, 2
- Pentose and glucuronate interconversions: 1, 1
- Indole alkaloid biosynthesis: 1, 1
- Taurine and hypotaurine metabolism: 1, 1
- superpathway of chorismate metabolism: 1, 1
- choline-O-sulfate degradation: 1, 1
- Galactose metabolism: 1, 1
- rubber biosynthesis: 1, 1
- superpathway of phospholipid biosynthesis II (plants): 1, 1
- ATP biosynthesis: 1, 3
- D-Alanine metabolism: 1, 1
- Lipopolysaccharide biosynthesis: 1, 1
- Toluene degradation: 1, 2
- Cyanoamino acid metabolism: 1, 1
- ophiobolin F biosynthesis: 1, 1
- enterobacterial common antigen biosynthesis: 1, 1
- Metabolism of xenobiotics by cytochrome P450: 1, 1
- pyruvate fermentation to hexanol (engineered): 1, 1
- Retinol metabolism: 1, 1
- L-lysine biosynthesis V: 1, 1
- Sesquiterpenoid and triterpenoid biosynthesis: 1, 1
- Carbon fixation pathways in prokaryotes: 1, 3
- Atrazine degradation: 1, 1
- superpathway of cytosolic glycolysis (plants), pyruvate dehydrogenase and TCA cycle: 1, 1
- superpathway of histidine, purine, and pyrimidine biosynthesis: 1, 2
- 2'-deoxymugineic acid phytosiderophore biosynthesis: 1, 1

Biomass reaction GramPositiveBiomass auto biomass: 0.261005 L-Glutamate + 0.00180606 Isoheptadecanoyllipoteichoic acid (n=24), linked, D-alanine substituted + 0.0261242 CTP + 0.00793966 FAD + 0.00793966 Calomide + 0.34746 L-Leucine + 0.00793966 Fe2+ + 0.00858713 Dianteisoheptadecanoylphosphatidylethanolamine + 0.00793966 Cu2+ + 0.148326 L-Aspartate + 0.00793966 5-Methyltetrahydrofolate + 0.00793966 Spermidine + 0.00793966 NADP + 0.00793966 2-Demethylmenaquinone 8 + 0.409331 Glycine + 0.00858713 Isoheptadecanoylcardiolipin (B. subtilis) + 0.0424026 GTP + 0.00180606 glycerol teichoic acid (n=45), linked, D-ala substituted + 0.00180606 tcam + 0.00793966 Tetrahydrofolate + 0.0819482 L-Histidine + 0.00793966 ACP + 0.00858713 Phosphatidylglycerol dioctadecanoyl + 0.00180606 Isoheptadecanoyllipoteichoic acid (n=24), linked, glucose substituted + 0.00793966 K+ + 0.307716 L-Valine + 0.261005 L-Glutamine + 0.0134367 TTP + 0.323695 L-Lysine + 0.00793966 TPP + 0.0134367 dATP + 0.00793966 fe3 + 0.00793966 Putrescine + 41.2914 ATP + 0.0282247 UTP + 0.00793966 Riboflavin + 0.00793966 CoA + 0.00180606 Peptidoglycan polymer (n subunits) + 0.00793966 Heme + 0.00793966 Ca2+ + 0.193398 L-Arginine + 0.267561 L-Alanine + 0.00793966 Mg + 0.00858713 Dianteisoheptadecanoylphosphatidylglycerol + 0.00858713 Stearoylcardiolipin (B. subtilis) + 0.00793966 Ubiquinone-8 + 0.00180606 glycerol teichoic acid (n=45), linked, glucose substituted + 0.00180606 Anteisoheptadecanoyllipoteichoic acid (n=24), linked, N-acetyl-D-glucosamine + 0.00180606 Bactoprenyl diphosphate + 0.00180606 Stearoyllipoteichoic acid (n=24), linked, N-acetyl-D-glucosamine + 41.257 H+ + 0.00180606 glycerol teichoic acid (n=45), linked, unsubstituted + 0.00180606 Stearoyllipoteichoic acid (n=24), linked, D-alanine substituted + DNA replication + 0.00793966 Cl- + 0.00793966 Co2+ + 0.00180606 Anteisoheptadecanoyllipoteichoic acid (n=24), linked, glucose substituted + 0.270429 L-Isoleucine + Protein biosynthesis + 0.0134367 dCTP + 0.00858713 phosphatidylethanolamine dioctadecanoyl + 0.00793966 Sulfate + 0.00793966 10-Formyltetrahydrofolate + 0.148326 L-Asparagine + 0.00793966 NAD + 0.00858713 Anteisoheptadecanoylcardiolipin (B. subtilis) + 0.00858713 Diisoheptadecanoylphosphatidylglycerol + 0.161028 L-Proline + 0.0544956 L-Tryptophan + 0.00793966 Zn2+ + 0.056954 L-Cysteine + 0.176189 L-Phenylalanine + 0.0134367 dGTP + 0.00858713 Diisoheptadecanoylphosphatidylethanolamine + 0.00180606 Anteisoheptadecanoyllipoteichoic acid (n=24), linked, unsubstituted + 0.216753 L-Serine + 0.00793966 Menaquinone 8 + 0.00180606 Isoheptadecanoyllipoteichoic acid (n=24), linked, N-acetyl-D-glucosamine + 0.00180606 Stearoyllipoteichoic acid (n=24), linked, glucose substituted + 0.00793966 Pyridoxal phosphate + 0.00793966 S-Adenosyl-L-methionine + 0.00180606 Anteisoheptadecanoyllipoteichoic acid (n=24), linked, D-alanine substituted + 0.00793966 GSH + 0.186842 L-Threonine + 0.00180606 Stearoyllipoteichoic acid (n=24), linked, unsubstituted + 0.113498 L-Methionine + RNA transcription + 0.00793966 Mn2+ + 0.00180606 Isoheptadecanoyllipoteichoic acid (n=24), linked, unsubstituted + 0.11104 L-Tyrosine + 0.00793966 Siroheme => 0.00793966 Cobinamide + 41.2491 Phosphate + Biomass + 0.00793966 apo-ACP + 41.257 ADP + 0.00722423 Peptidoglycan polymer (n-1 subunits) + 0.184893 PPi + 0.00793966 Dimethylbenzimidazole + 45.354 H2O